A KEGG organism pathway
Organism: Micromonospora sp. FIMYZ51 (Prokaryotes > Bacteria > Actinomycetota > Micromonospora)
Projected from a reference pathway through KEGG orthologs, so not all of it need apply to this organism.
Only part of this genome's gene assignments is listed here.

Genes
  mraY (QQG74_23455): phospho-N-acetylmuramoyl-pentapeptide-transferase [K01000; EC 2.7.8.13]
  alr (QQG74_27675): alanine racemase [K01775; EC 5.1.1.1]
  murF (QQG74_23460): UDP-N-acetylmuramoyl-tripeptide--D-alanyl-D-alanine ligase [K01929; EC 6.3.2.10]
  murG (QQG74_23445): UDP-N-acetylglucosamine--N-acetylmuramyl-(pentapeptide) pyrophosphoryl-undecaprenol N-acetylglucosamine transferase [K02563; EC 2.4.1.227]

The pathway described above: Vancomycin resistance - Micromonospora sp. FIMYZ51
KEGG pathway micf01502
Class: Human Diseases > Drug resistance: antimicrobial
